Pathway: Biosynthesis of cofactors - Cobetia sp. AM6 (part 1 of 2)
KEGG pathway cobe01240
Organism: Cobetia sp. AM6 (Prokaryotes > Bacteria > other Gammaproteobacteria > Cobetia)
Genes are placed on KEGG's reference pathway by orthology. The organism may not use every step.
Class: Pathway map

## Heme biosynthesis, plants and bacteria, glutamate => heme (module M00121, complete in this genome)
(1) L-Glutamate => L-Glutamyl-tRNA(Glu). tRNA(Glu) + L-Glutamate + ATP <=> L-Glutamyl-tRNA(Glu) + Diphosphate + AMP (R05578, EC 6.1.1.17). Catalysed by glutamyl-tRNA synthetase: gltX (CLAM6_05100).
(2) L-Glutamyl-tRNA(Glu) => (S)-4-Amino-5-oxopentanoate. L-Glutamyl-tRNA(Glu) + NADPH + H+ <=> (S)-4-Amino-5-oxopentanoate + tRNA(Glu) + NADP+ (R04109, EC 1.2.1.70). Catalysed by glutamyl-tRNA reductase: hemA (CLAM6_06520).
(3) (S)-4-Amino-5-oxopentanoate => 5-Aminolevulinate. 5-Aminolevulinate <=> (S)-4-Amino-5-oxopentanoate (R02272, EC 5.4.3.8). Catalysed by glutamate-1-semialdehyde 2,1-aminomutase: hemL (CLAM6_34820).
(4) 5-Aminolevulinate => Porphobilinogen. 2 5-Aminolevulinate <=> Porphobilinogen + 2 H2O (R00036, EC 4.2.1.24). Catalysed by porphobilinogen synthase: CLAM6_31310.
(5) Porphobilinogen => Hydroxymethylbilane. 4 Porphobilinogen + H2O <=> Hydroxymethylbilane + 4 Ammonia (R00084, EC 2.5.1.61). Catalysed by hydroxymethylbilane synthase: hemC (CLAM6_01400).
(6) Hydroxymethylbilane => Uroporphyrinogen III. Hydroxymethylbilane <=> Uroporphyrinogen III + H2O (R03165, EC 4.2.1.75). Catalysed by uroporphyrinogen-III synthase: hemD (CLAM6_01410).
(7) Uroporphyrinogen III => Coproporphyrinogen III. Uroporphyrinogen III <=> Coproporphyrinogen III + 4 CO2 (R03197, EC 4.1.1.37). Catalysed by uroporphyrinogen decarboxylase: hemE (CLAM6_00530).
(8) Coproporphyrinogen III => Protoporphyrinogen IX. Coproporphyrinogen III + Oxygen <=> Protoporphyrinogen IX + 2 CO2 + 2 H2O (R03220, EC 1.3.3.3). Catalysed by coproporphyrinogen III oxidase: hemF (CLAM6_29590).
(9) Protoporphyrinogen IX => Protoporphyrin. Protoporphyrinogen IX + 3 Acceptor <=> Protoporphyrin + 3 Reduced acceptor (R12605, EC 1.3.99.-). Catalysed by protoporphyrinogen IX oxidase: CLAM6_34800.
(10) Protoporphyrin => Heme. Protoporphyrin + Fe2+ <=> Heme + 2 H+ (R00310, EC 4.98.1.1). Catalysed by protoporphyrin/coproporphyrin ferrochelatase: hemH1 (CLAM6_03370).

## Pimeloyl-ACP biosynthesis, BioC-BioH pathway, malonyl-ACP => pimeloyl-ACP (module M00572, complete in this genome)
(1) Malonyl-[acyl-carrier protein] => Malonyl-[acp] methyl ester. S-Adenosyl-L-methionine + Malonyl-[acyl-carrier protein] <=> S-Adenosyl-L-homocysteine + Malonyl-[acp] methyl ester (R09543, EC 2.1.1.197). Catalysed by malonyl-CoA O-methyltransferase: bioC (CLAM6_07920).
(2) Malonyl-[acp] methyl ester => 3-Ketoglutaryl-[acp] methyl ester. Malonyl-[acp] methyl ester + Malonyl-[acyl-carrier protein] <=> 3-Ketoglutaryl-[acp] methyl ester + CO2 + Acyl-carrier protein (R10115, EC 2.3.1.179, 2.3.1.41). Catalysed by 3-oxoacyl-[acyl-carrier-protein] synthase I: CLAM6_27500, fabB (CLAM6_33200); 3-oxoacyl-[acyl-carrier-protein] synthase II: fabF_1 (CLAM6_08940), fabF_2 (CLAM6_27530).
(3) 3-Ketoglutaryl-[acp] methyl ester => 3-Hydroxyglutaryl-[acp] methyl ester. 3-Ketoglutaryl-[acp] methyl ester + NADPH + H+ <=> 3-Hydroxyglutaryl-[acp] methyl ester + NADP+ (R10116, EC 1.1.1.100). Catalysed by 3-oxoacyl-[acyl-carrier protein] reductase: CLAM6_08410, fabG (CLAM6_08920), CLAM6_20720, speA_2 (CLAM6_27190), CLAM6_27520.
(4) 3-Hydroxyglutaryl-[acp] methyl ester => Enoylglutaryl-[acp] methyl ester. 3-Hydroxyglutaryl-[acp] methyl ester <=> Enoylglutaryl-[acp] methyl ester + H2O (R10117, EC 4.2.1.59). Catalysed by 3-hydroxyacyl-[acyl-carrier-protein] dehydratase: fabZ (CLAM6_31490).
(5) Enoylglutaryl-[acp] methyl ester => Glutaryl-[acp] methyl ester. Enoylglutaryl-[acp] methyl ester + NADPH + H+ <=> Glutaryl-[acp] methyl ester + NADP+ (R10118, EC 1.3.1.10). Catalysed by enoyl-[acyl-carrier protein] reductase I: CLAM6_20120.
(6) Glutaryl-[acp] methyl ester => 3-Ketopimeloyl-[acp] methyl ester. Glutaryl-[acp] methyl ester + Malonyl-[acyl-carrier protein] <=> 3-Ketopimeloyl-[acp] methyl ester + CO2 + Acyl-carrier protein (R10119, EC 2.3.1.179, 2.3.1.41). Catalysed by 3-oxoacyl-[acyl-carrier-protein] synthase I: CLAM6_27500, fabB; 3-oxoacyl-[acyl-carrier-protein] synthase II: fabF_1, fabF_2.
(7) 3-Ketopimeloyl-[acp] methyl ester => 3-Hydroxypimeloyl-[acp] methyl ester. 3-Ketopimeloyl-[acp] methyl ester + NADPH + H+ <=> 3-Hydroxypimeloyl-[acp] methyl ester + NADP+ (R10120, EC 1.1.1.100). Catalysed by 3-oxoacyl-[acyl-carrier protein] reductase: CLAM6_08410, fabG, CLAM6_20720, speA_2, CLAM6_27520.
(8) 3-Hydroxypimeloyl-[acp] methyl ester => Enoylpimeloyl-[acp] methyl ester. 3-Hydroxypimeloyl-[acp] methyl ester <=> Enoylpimeloyl-[acp] methyl ester + H2O (R10121, EC 4.2.1.59). Catalysed by 3-hydroxyacyl-[acyl-carrier-protein] dehydratase: fabZ.
(9) Enoylpimeloyl-[acp] methyl ester => Pimeloyl-[acyl-carrier protein] methyl ester. Enoylpimeloyl-[acp] methyl ester + NADPH + H+ <=> Pimeloyl-[acyl-carrier protein] methyl ester + NADP+ (R10122, EC 1.3.1.10). Catalysed by enoyl-[acyl-carrier protein] reductase I: CLAM6_20120.
(10) Pimeloyl-[acyl-carrier protein] methyl ester => Pimeloyl-[acyl-carrier protein]. Pimeloyl-[acyl-carrier protein] methyl ester + H2O <=> Pimeloyl-[acyl-carrier protein] + Methanol (R09725, EC 3.1.1.85). Catalysed by pimeloyl-[acyl-carrier protein] methyl ester esterase: CLAM6_07930.

## Riboflavin biosynthesis, plants and bacteria, GTP => riboflavin/FMN/FAD (module M00125, complete in this genome)
(1) GTP => 2,5-Diamino-6-(5-phospho-D-ribosylamino)pyrimidin-4(3H)-one. GTP + 4 H2O <=> Formate + 2,5-Diamino-6-(5-phospho-D-ribosylamino)pyrimidin-4(3H)-one + 2 Orthophosphate (R00425, EC 3.5.4.25). Catalysed by GTP cyclohydrolase II: ribA (CLAM6_00520); 3,4-dihydroxy 2-butanone 4-phosphate synthase / GTP cyclohydrolase II: ribB (CLAM6_26310).
(2) 2,5-Diamino-6-(5-phospho-D-ribosylamino)pyrimidin-4(3H)-one => 5-Amino-6-(5'-phosphoribosylamino)uracil. 2,5-Diamino-6-(5-phospho-D-ribosylamino)pyrimidin-4(3H)-one + H2O <=> 5-Amino-6-(5'-phosphoribosylamino)uracil + Ammonia (R03459, EC 3.5.4.26). Catalysed by diaminohydroxyphosphoribosylaminopyrimidine deaminase / 5-amino-6-(5-phosphoribosylamino)uracil reductase: ribD (CLAM6_26320).
(3) 5-Amino-6-(5'-phosphoribosylamino)uracil => 5-Amino-6-(5'-phospho-D-ribitylamino)uracil. 5-Amino-6-(5'-phospho-D-ribitylamino)uracil + NADP+ <=> 5-Amino-6-(5'-phosphoribosylamino)uracil + NADPH + H+ (R03458, EC 1.1.1.193). Catalysed by diaminohydroxyphosphoribosylaminopyrimidine deaminase / 5-amino-6-(5-phosphoribosylamino)uracil reductase: ribD.
(4) 5-Amino-6-(5'-phospho-D-ribitylamino)uracil => 5-Amino-6-(1-D-ribitylamino)uracil. 5-Amino-6-(5'-phospho-D-ribitylamino)uracil + H2O <=> 5-Amino-6-(1-D-ribitylamino)uracil + Orthophosphate (R07280, EC 3.1.3.104). Catalysed by FMN hydrolase / 5-amino-6-(5-phospho-D-ribitylamino)uracil phosphatase: CLAM6_01330.
(5) New starting compound: D-Ribulose 5-phosphate => L-3,4-Dihydroxybutan-2-one 4-phosphate. D-Ribulose 5-phosphate <=> L-3,4-Dihydroxybutan-2-one 4-phosphate + Formate (R07281, EC 4.1.99.12). Catalysed by 3,4-dihydroxy 2-butanone 4-phosphate synthase / GTP cyclohydrolase II: ribB.
(6) 5-Amino-6-(1-D-ribitylamino)uracil + L-3,4-Dihydroxybutan-2-one 4-phosphate => 6,7-Dimethyl-8-(D-ribityl)lumazine. 5-Amino-6-(1-D-ribitylamino)uracil + L-3,4-Dihydroxybutan-2-one 4-phosphate <=> 6,7-Dimethyl-8-(D-ribityl)lumazine + 2 H2O + Orthophosphate (R04457, EC 2.5.1.78). Catalysed by 6,7-dimethyl-8-ribityllumazine synthase: ribH1 (CLAM6_26300).
(7) 6,7-Dimethyl-8-(D-ribityl)lumazine => Riboflavin. 2 6,7-Dimethyl-8-(D-ribityl)lumazine <=> Riboflavin + 5-Amino-6-(1-D-ribitylamino)uracil (R00066, EC 2.5.1.9). Catalysed by riboflavin synthase: ribE-1 (CLAM6_24220).
(8) Riboflavin => FMN. ATP + Riboflavin <=> ADP + FMN (R00549, EC 2.7.1.26). Catalysed by riboflavin kinase / FMN adenylyltransferase: ribF (CLAM6_32940).
(9) FMN => FAD. ATP + FMN <=> Diphosphate + FAD (R00161, EC 2.7.7.2). Catalysed by riboflavin kinase / FMN adenylyltransferase: ribF.

## Ubiquinone biosynthesis, prokaryotes, chorismate (+ polyprenyl-PP) => ubiquinol (module M00117, complete in this genome)
(1) Chorismate <=> 4-Hydroxybenzoate. 4-Hydroxybenzoate + Pyruvate <=> Chorismate (R01302, EC 4.1.3.40). Catalysed by chorismate lyase: ubiC (CLAM6_34380).
(2) 4-Hydroxybenzoate + all-trans-Polyprenyl diphosphate => 4-Hydroxy-3-polyprenylbenzoate. all-trans-Polyprenyl diphosphate + 4-Hydroxybenzoate <=> 4-Hydroxy-3-polyprenylbenzoate + Diphosphate (R05000, EC 2.5.1.39). Catalysed by 4-hydroxybenzoate polyprenyltransferase: ubiA (CLAM6_34390).
(3) 4-Hydroxy-3-polyprenylbenzoate => 2-Polyprenylphenol. 2-Polyprenylphenol + CO2 <=> 4-Hydroxy-3-polyprenylbenzoate (R04985, EC 4.1.1.98). Catalysed by 4-hydroxy-3-polyprenylbenzoate decarboxylase: ubiD (CLAM6_31390); flavin prenyltransferase: ubiX (CLAM6_08190).
(4) 2-Polyprenylphenol => 2-Polyprenyl-6-hydroxyphenol. 2-Polyprenylphenol + NADPH + H+ + Oxygen <=> 2-Polyprenyl-6-hydroxyphenol + NADP+ + H2O (R08768, EC 1.14.13.240). Catalysed by 2-polyprenylphenol 6-hydroxylase: CLAM6_00300.
(5) 2-Polyprenyl-6-hydroxyphenol => 2-Polyprenyl-6-methoxyphenol. 2-Polyprenyl-6-hydroxyphenol + S-Adenosyl-L-methionine <=> 2-Polyprenyl-6-methoxyphenol + S-Adenosyl-L-homocysteine (R08769, EC 2.1.1.222). Catalysed by 2-polyprenyl-6-hydroxyphenyl methylase / 3-demethylubiquinone-9 3-methyltransferase: ubiG (CLAM6_16970).
(6) 2-Polyprenyl-6-methoxyphenol => 2-Methoxy-6-all-trans-polyprenyl-1,4-benzoquinol. 2-Polyprenyl-6-methoxyphenol + Oxygen <=> 2-Methoxy-6-all-trans-polyprenyl-1,4-benzoquinol + H2O (R12658, EC 1.14.13.-). Catalysed by 2-octaprenyl-6-methoxyphenol hydroxylase: ubiH (CLAM6_00290).
(7) 2-Methoxy-6-all-trans-polyprenyl-1,4-benzoquinol => 5-Methoxy-2-methyl-3-(all-trans-polyprenyl)benzene-1,4-diol. S-Adenosyl-L-methionine + 2-Methoxy-6-all-trans-polyprenyl-1,4-benzoquinol <=> S-Adenosyl-L-homocysteine + 5-Methoxy-2-methyl-3-(all-trans-polyprenyl)benzene-1,4-diol (R09737, EC 2.1.1.201). Catalysed by demethylmenaquinone methyltransferase / 2-methoxy-6-polyprenyl-1,4-benzoquinol methylase: ubiE (CLAM6_31230).
(8) 5-Methoxy-2-methyl-3-(all-trans-polyprenyl)benzene-1,4-diol => 3-Demethylubiquinol. 5-Methoxy-2-methyl-3-(all-trans-polyprenyl)benzene-1,4-diol + Reduced acceptor + Oxygen <=> 3-Demethylubiquinol + Acceptor + H2O (R12067, EC 1.14.99.60). Catalysed by 3-demethoxyubiquinol 3-hydroxylase: coq7 (CLAM6_03520).
(9) 3-Demethylubiquinol => Ubiquinol. S-Adenosyl-L-methionine + 3-Demethylubiquinol <=> S-Adenosyl-L-homocysteine + Ubiquinol (R12657, EC 2.1.1.64). Catalysed by 2-polyprenyl-6-hydroxyphenyl methylase / 3-demethylubiquinone-9 3-methyltransferase: ubiG.

## Siroheme biosynthesis, glutamyl-tRNA => siroheme (module M00846, complete in this genome)
(1) L-Glutamyl-tRNA(Glu) => (S)-4-Amino-5-oxopentanoate. Reaction R04109 (hemA), as in step 2 of module M00121.
(2) (S)-4-Amino-5-oxopentanoate => 5-Aminolevulinate. Reaction R02272 (hemL), as in step 3 of module M00121.
(3) 5-Aminolevulinate => Porphobilinogen. Reaction R00036 (CLAM6_31310), as in step 4 of module M00121.
(4) Porphobilinogen => Hydroxymethylbilane. Reaction R00084 (hemC), as in step 5 of module M00121.
(5) Hydroxymethylbilane => Uroporphyrinogen III. Reaction R03165 (hemD), as in step 6 of module M00121.
(6) Uroporphyrinogen III => Precorrin 2. 2 S-Adenosyl-L-methionine + Uroporphyrinogen III <=> 2 S-Adenosyl-L-homocysteine + Precorrin 2 (R03194, EC 2.1.1.107). Catalysed by uroporphyrin-III C-methyltransferase / precorrin-2 dehydrogenase / sirohydrochlorin ferrochelatase: CLAM6_07850; uroporphyrin-III C-methyltransferase: CLAM6_30280; uroporphyrin-III C-methyltransferase: CLAM6_01420.
(7) Precorrin 2 => Sirohydrochlorin. Precorrin 2 + NAD+ <=> Sirohydrochlorin + NADH + H+ (R03947, EC 1.3.1.76). Catalysed by uroporphyrin-III C-methyltransferase / precorrin-2 dehydrogenase / sirohydrochlorin ferrochelatase: CLAM6_07850.
(8) Sirohydrochlorin => Siroheme. Siroheme + 2 H+ <=> Fe2+ + Sirohydrochlorin (R02864, EC 4.99.1.4). Catalysed by uroporphyrin-III C-methyltransferase / precorrin-2 dehydrogenase / sirohydrochlorin ferrochelatase: CLAM6_07850.

## Tetrahydrofolate biosynthesis, GTP => THF (module M00126, complete in this genome)
(1) GTP => Formamidopyrimidine nucleoside triphosphate. GTP + H2O <=> Formamidopyrimidine nucleoside triphosphate (R00428, EC 3.5.4.16). Catalysed by GTP cyclohydrolase IA: folE1 (CLAM6_07980); GTP cyclohydrolase IB: folE2 (CLAM6_22270).
(2) Formamidopyrimidine nucleoside triphosphate => 2,5-Diaminopyrimidine nucleoside triphosphate. Formamidopyrimidine nucleoside triphosphate + H2O <=> 2,5-Diaminopyrimidine nucleoside triphosphate + Formate (R05046, EC 3.5.4.16). Catalysed by GTP cyclohydrolase IA: folE1; GTP cyclohydrolase IB: folE2.
(3) 2,5-Diaminopyrimidine nucleoside triphosphate <=> 2,5-Diamino-6-(5'-triphosphoryl-3',4'-trihydroxy-2'-oxopentyl)-amino-4-oxopyrimidine (R05048, EC 3.5.4.16). Catalysed by GTP cyclohydrolase IA: folE1; GTP cyclohydrolase IB: folE2.
(4) 2,5-Diamino-6-(5'-triphosphoryl-3',4'-trihydroxy-2'-oxopentyl)-amino-4-oxopyrimidine => 7,8-Dihydroneopterin 3'-triphosphate. 7,8-Dihydroneopterin 3'-triphosphate + H2O <=> 2,5-Diamino-6-(5'-triphosphoryl-3',4'-trihydroxy-2'-oxopentyl)-amino-4-oxopyrimidine (R04639, EC 3.5.4.16). Catalysed by GTP cyclohydrolase IA: folE1; GTP cyclohydrolase IB: folE2.
(5) 7,8-Dihydroneopterin 3'-triphosphate => Dihydroneopterin phosphate. Reaction R04638. No gene is listed for this step.
(6) Dihydroneopterin phosphate => 7,8-Dihydroneopterin. Reaction R04621. No gene is listed for this step.
* Alternative to steps 5-6: 7,8-Dihydroneopterin 3'-triphosphate => 7,8-Dihydroneopterin. 7,8-Dihydroneopterin 3'-triphosphate + 3 H2O <=> 7,8-Dihydroneopterin + 3 Orthophosphate (R04620, EC 3.1.3.1). Catalysed by alkaline phosphatase: CLAM6_23610; alkaline phosphatase D: eddA (CLAM6_05390).
(7) 7,8-Dihydroneopterin => 6-(Hydroxymethyl)-7,8-dihydropterin. 7,8-Dihydroneopterin <=> Glycolaldehyde + 6-(Hydroxymethyl)-7,8-dihydropterin (R03504, EC 4.1.2.25). Catalysed by 7,8-dihydroneopterin aldolase/epimerase/oxygenase: folB-1 (CLAM6_30480).
(8) 6-(Hydroxymethyl)-7,8-dihydropterin => 6-Hydroxymethyl-7,8-dihydropterin diphosphate. ATP + 6-(Hydroxymethyl)-7,8-dihydropterin <=> AMP + 6-Hydroxymethyl-7,8-dihydropterin diphosphate (R03503, EC 2.7.6.3). Catalysed by 2-amino-4-hydroxy-6-hydroxymethyldihydropteridine diphosphokinase: folK (CLAM6_01830), folK-2 (CLAM6_30470).
(9) From the product of step 7: 6-(Hydroxymethyl)-7,8-dihydropterin => Dihydropteroate. 6-(Hydroxymethyl)-7,8-dihydropterin + 4-Aminobenzoate <=> Dihydropteroate + H2O (R03066, EC 2.5.1.15). Catalysed by dihydropteroate synthase: folP (CLAM6_01680).
(10) From the product of step 8: 6-Hydroxymethyl-7,8-dihydropterin diphosphate => Dihydropteroate. 6-Hydroxymethyl-7,8-dihydropterin diphosphate + 4-Aminobenzoate <=> Diphosphate + Dihydropteroate (R03067, EC 2.5.1.15). Catalysed by dihydropteroate synthase: folP.
(11) Dihydropteroate => Dihydrofolate. ATP + Dihydropteroate + L-Glutamate <=> ADP + Orthophosphate + Dihydrofolate (R02237, EC 6.3.2.12, 6.3.2.17). Catalysed by dihydrofolate synthase / folylpolyglutamate synthase: folC (CLAM6_10190).
(12) Dihydrofolate <=> Tetrahydrofolate. Tetrahydrofolate + NAD+ <=> Dihydrofolate + NADH + H+ (R00936, EC 1.5.1.3). Catalysed by dihydrofolate reductase: folA (CLAM6_27040). Alternatively: Tetrahydrofolate + NADP+ <=> Dihydrofolate + NADPH + H+ (R00939, EC 1.5.1.3). Catalysed by dihydrofolate reductase: folA.

## Pyridoxal phosphate biosynthesis, erythrose-4P => pyridoxal-P (module M00124, complete in this genome)
(1) D-Erythrose 4-phosphate <=> 4-Phospho-D-erythronate. D-Erythrose 4-phosphate + NAD+ + H2O <=> 4-Phospho-D-erythronate + NADH + H+ (R01825, EC 1.2.1.72). Catalysed by D-erythrose 4-phosphate dehydrogenase: CLAM6_33940.
(2) 4-Phospho-D-erythronate <=> 2-Oxo-3-hydroxy-4-phosphobutanoate. 4-Phospho-D-erythronate + NAD+ <=> 2-Oxo-3-hydroxy-4-phosphobutanoate + NADH + H+ (R04210, EC 1.1.1.290). Catalysed by erythronate-4-phosphate dehydrogenase: pdxB (CLAM6_28430).
(3) 2-Oxo-3-hydroxy-4-phosphobutanoate <=> O-Phospho-4-hydroxy-L-threonine. O-Phospho-4-hydroxy-L-threonine + 2-Oxoglutarate <=> 2-Oxo-3-hydroxy-4-phosphobutanoate + L-Glutamate (R05085, EC 2.6.1.52). Catalysed by phosphoserine aminotransferase: serC (CLAM6_27290).
(4) O-Phospho-4-hydroxy-L-threonine => 2-Amino-3-oxo-4-phosphonooxybutyrate. O-Phospho-4-hydroxy-L-threonine + NAD+ <=> 2-Amino-3-oxo-4-phosphonooxybutyrate + NADH + H+ (R05681, EC 1.1.1.262). Catalysed by 4-hydroxythreonine-4-phosphate dehydrogenase: pdxA2 (CLAM6_22030), pdxA1 (CLAM6_30550).
(5) 2-Amino-3-oxo-4-phosphonooxybutyrate => 3-Amino-2-oxopropyl phosphate. 2-Amino-3-oxo-4-phosphonooxybutyrate <=> 3-Amino-2-oxopropyl phosphate + CO2 (R07406, EC 1.1.1.262). Catalysed by 4-hydroxythreonine-4-phosphate dehydrogenase: pdxA2, pdxA1.
(6) 3-Amino-2-oxopropyl phosphate => Pyridoxine phosphate. 3-Amino-2-oxopropyl phosphate + 1-Deoxy-D-xylulose 5-phosphate <=> Pyridoxine phosphate + Orthophosphate + 2 H2O (R05838, EC 2.6.99.2). Catalysed by pyridoxine 5-phosphate synthase: pdxJ (CLAM6_09300).
(7) Pyridoxine phosphate => Pyridoxal phosphate. Pyridoxine phosphate + Oxygen <=> Hydrogen peroxide + Pyridoxal phosphate (R00278, EC 1.4.3.5). Catalysed by pyridoxamine 5'-phosphate oxidase: pdxH (CLAM6_16510).

## Pyrimidine ribonucleotide biosynthesis, UMP => UDP/UTP,CDP/CTP (module M00052, complete in this genome)
(1) UMP <=> UDP. ATP + UMP <=> ADP + UDP (R00158, EC 2.7.4.22). Catalysed by uridylate kinase: pyrH (CLAM6_31590).
(2) UDP <=> UTP. ATP + UDP <=> ADP + UTP (R00156, EC 2.7.4.6). Catalysed by nucleoside-diphosphate kinase: ndk (CLAM6_29430).
(3) UTP => CTP. ATP + UTP + Ammonia <=> ADP + Orthophosphate + CTP (R00571, EC 6.3.4.2). Catalysed by CTP synthase: pyrG (CLAM6_31030). Alternatively: ATP + UTP + L-Glutamine + H2O <=> ADP + Orthophosphate + CTP + L-Glutamate (R00573, EC 6.3.4.2). Catalysed by CTP synthase: pyrG.
(4) CTP <=> CDP. ATP + CDP <=> ADP + CTP (R00570, EC 2.7.4.6). Catalysed by nucleoside-diphosphate kinase: ndk.

## NAD biosynthesis, aspartate => quinolinate => NAD (module M00115, complete in this genome)
(1) L-Aspartate => Iminoaspartate. L-Aspartate + Oxygen <=> Iminoaspartate + Hydrogen peroxide (R00481, EC 1.4.3.16). Catalysed by L-aspartate oxidase: nadB (CLAM6_24360).
(2) Iminoaspartate => Quinolinate. Quinolinate + 2 H2O + Orthophosphate <=> Iminoaspartate + Glycerone phosphate (R04292, EC 2.5.1.72). Catalysed by quinolinate synthase: nadA (CLAM6_30130).
(3) Quinolinate => Nicotinate D-ribonucleotide. Nicotinate D-ribonucleotide + Diphosphate + CO2 <=> Quinolinate + 5-Phospho-alpha-D-ribose 1-diphosphate (R03348, EC 2.4.2.19). Catalysed by nicotinate-nucleotide pyrophosphorylase (carboxylating): nadC (CLAM6_29960).
(4) Nicotinate D-ribonucleotide => Deamino-NAD+. ATP + Nicotinate D-ribonucleotide <=> Diphosphate + Deamino-NAD+ (R03005, EC 2.7.7.18). Catalysed by nicotinate-nucleotide adenylyltransferase: CLAM6_08260.
(5) Deamino-NAD+ => NAD+. ATP + Deamino-NAD+ + L-Glutamine + H2O <=> AMP + Diphosphate + NAD+ + L-Glutamate (R00257, EC 6.3.5.1). Catalysed by NAD+ synthase (glutamine-hydrolysing): nadE (CLAM6_32730).

## Pantothenate biosynthesis, valine/L-aspartate => pantothenate (module M00119, complete in this genome)
(1) L-Valine <=> 3-Methyl-2-oxobutanoic acid. L-Valine + 2-Oxoglutarate <=> 3-Methyl-2-oxobutanoic acid + L-Glutamate (R01214, EC 2.6.1.42). Catalysed by branched-chain amino acid aminotransferase: ilvE (CLAM6_02930).
(2) 3-Methyl-2-oxobutanoic acid => 2-Dehydropantoate. 5,10-Methylenetetrahydrofolate + 3-Methyl-2-oxobutanoic acid + H2O <=> Tetrahydrofolate + 2-Dehydropantoate (R01226, EC 2.1.2.11). Catalysed by 3-methyl-2-oxobutanoate hydroxymethyltransferase: panB (CLAM6_01820).
(3) 2-Dehydropantoate => (R)-Pantoate. (R)-Pantoate + NADP+ <=> 2-Dehydropantoate + NADPH + H+ (R02472, EC 1.1.1.169). Catalysed by 2-dehydropantoate 2-reductase: panE (CLAM6_07570).
(4) New starting compound: L-Aspartate => beta-Alanine. L-Aspartate <=> beta-Alanine + CO2 (R00489, EC 4.1.1.11). Catalysed by aspartate 1-decarboxylase: panD (CLAM6_01800).
